# Nitrogen cycle - Mucilaginibacter gossypii
KEGG pathway mgos01310
Organism: Mucilaginibacter gossypii (Prokaryotes > Bacteria > Bacteroidota > Mucilaginibacter)
Genes are placed on KEGG's reference pathway by orthology. The organism may not use every step.
Class: Pathway map

[Assimilatory nitrate reduction, nitrate => ammonia (module M00531, partly present)]
(1) Nitrate => Nitrite. Nitrite + H2O + 2 Oxidized ferredoxin <=> Nitrate + 2 Reduced ferredoxin (R00791, EC 1.7.7.2). Catalysed by ferredoxin-nitrate reductase: DIU38_009955.
(2) Nitrite => Ammonia. Ammonia + 3 NAD+ + 2 H2O <=> Nitrite + 3 NADH + 3 H+ (R00787, EC 1.7.1.15). Catalysed by nitrite reductase (NADH) large subunit: nirB (DIU38_009935); nitrite reductase (NADH) small subunit: nirD (DIU38_009940).

[Further reactions]
* Nitrous oxide => Nitrogen. Nitrogen + 2 Ferricytochrome c + H2O <=> Nitrous oxide + 2 Ferrocytochrome c + 2 H+ (R02804, EC 1.7.2.4). Catalysed by nitrous-oxide reductase: nosZ (DIU38_012160).
